type I lipoteichoic acid biosynthesis (S. aureus) in Ectocarpus
Subsystem of phaeogem Ectocarpus sp2 MALE, a genome-scale metabolic model of Ectocarpus. It holds 5 reactions and 35 genes.

- ATP + a 1,2-diacyl-sn-glycerol => H+ + a phosphatidate + ADP in the cytosol. diacylglycerol kinase, encoded by (Ecto_sp2_M_contig1221_1658_1) or (Ecto_sp2_M_contig15849_3786_1) or (Ecto_sp2_M_contig12_1521_1) or (Ecto_sp2_M_contig4053_10009_1) or (Ecto_sp2_M_contig930_16235_1) or (Ecto_sp2_M_contig930_16235_1 and Ecto_sp2_M_contig8790_15763_1) or (Ecto_sp2_M_contig3520_9083_1 and Ecto_sp2_M_contig4053_10009_1) or (Ecto_sp2_M_contig11241_970_1) or (Ecto_sp2_M_contig148_3261_1) or (Ecto_sp2_M_contig4655_10876_1) or (Ecto_sp2_M_contig764_14655_1) or (Ecto_sp2_M_contig14751_3230_1).
- CTP + a phosphatidate + H+ => a CDP-diacylglycerol + diphosphate in the cytosol. phosphatidate cytidylyltransferase, encoded by (Ecto_sp2_M_contig453_10696_1) or (Ecto_sp2_M_contig6399_13271_1) or (Ecto_sp2_M_contig528_11797_1) or (Ecto_sp2_M_contig8428_15433_1).
- a CDP-diacylglycerol + sn-glycerol 3-phosphate => CMP + a phosphatidylglycerophosphate + H+ in the cytosol. 3-phosphatidyl-1'-glycerol-3'-phosphate synthase, encoded by (predicted_Ec_11_001460_1_vs_Ecto-sp2_M_contig278) or (predicted_Ecto_sp1_M_contig35_9327_1_vs_Ecto-sp2_M_contig278) or (predicted_E_fasciculatus_M_contig170_5059_1_vs_Ecto-sp2_M_contig278) or (predicted_E_crouaniorum_2c_M_contig5_13840_1_vs_Ecto-sp2_M_contig278) or (predicted_M_clavaeformis_F_contig2729_8957_1_vs_Ecto-sp2_M_contig278) or (predicted_F_mitchelliae_contig755_15409_1_vs_Ecto-sp2_M_contig278) or (predicted_P_lacustris_contig529_11682_1_vs_Ecto-sp2_M_contig278) or (predicted_P_fluviatile_contig8_14307_1_vs_Ecto-sp2_M_contig278) or (predicted_Ecto_sp6_S_contig113_1583_1_vs_Ecto-sp2_M_contig278) or (predicted_E_siliculosus_1a_M_contig41_11306_1_vs_Ecto-sp2_M_contig278).
- a phosphatidylglycerophosphate + H2O => a phosphatidylglycerol + phosphate in the cytosol. phosphatidylglycerophosphatase, encoded by (Ecto_sp2_M_contig514_11594_1) or (Ecto_sp2_M_contig3992_9902_1) or (Ecto_sp2_M_contig4013_9953_1).
- UTP + α-D-glucopyranose 1-phosphate + H+ <=> UDP-α-D-glucose + diphosphate in the cytosol. UTP:alpha-D-glucose-1-phosphate uridylyltransferase, encoded by (Ecto_sp2_M_contig1225_1683_1) or (Ecto_sp2_M_contig15330_3528_1) or (Ecto_sp2_M_contig11295_1003_1) or (Ecto_sp2_M_contig755_14570_1) or (Ecto_sp2_M_contig10481_385_1) or (Ecto_sp2_M_contig1587_3796_1).